A KEGG organism pathway
Organism: Roseivivax sp. THAF197b (Prokaryotes > Bacteria > Alphaproteobacteria > Roseivivax) (part 6 of 9)
The steps and any description are KEGG's general ones. This genome's genes are matched to them by orthology.

Further reactions:
- (Z)-But-2-ene-1,2,3-tricarboxylate <=> (2S,3R)-3-Hydroxybutane-1,2,3-tricarboxylate. (2S,3R)-3-Hydroxybutane-1,2,3-tricarboxylate <=> (Z)-But-2-ene-1,2,3-tricarboxylate + H2O (R04425, EC 4.2.1.99). Catalysed by aconitate hydratase A / 2-methylisocitrate dehydratase: acnA.
- Oxaloacetate <=> L-Aspartate. L-Aspartate + 2-Oxoglutarate <=> Oxaloacetate + L-Glutamate (R00355, EC 2.6.1.1). Catalysed by aspartate aminotransferase: FIV09_02315, FIV09_06645; aspartate aminotransferase: tyrB.
- Glycine <=> 5-Aminolevulinate. Succinyl-CoA + Glycine <=> 5-Aminolevulinate + CoA + CO2 (R00830, EC 2.3.1.37). Catalysed by 5-aminolevulinate synthase: hemA1 (FIV09_11250), hemA2 (FIV09_18215).
- N-Acetyl-L-citrulline <=> L-Citrulline. N-Acetyl-L-citrulline + H2O <=> Acetate + L-Citrulline (R09107, EC 3.5.1.16). Catalysed by acetylornithine deacetylase: argE.
- Anthraniloyl-CoA <=> 2-Methylquinolin-4-ol. Anthraniloyl-CoA + 2 Malonyl-CoA <=> 2-Methylquinolin-4-ol + 3 CO2 + 3 CoA (R12049, EC 2.3.1.-). Catalysed by acyl carrier protein: FIV09_05370, acpP1 (FIV09_07955), FIV09_09775, acpP2 (FIV09_15055).
- Indoleglycerol phosphate <=> Indole. Indoleglycerol phosphate <=> Indole + D-Glyceraldehyde 3-phosphate (R02340, EC 4.2.1.20). Catalysed by tryptophan synthase alpha chain: trpA; tryptophan synthase beta chain: trpB.
- Acetate <=> Acetyl-CoA. ATP + Acetate + CoA <=> AMP + Diphosphate + Acetyl-CoA (R00235, EC 6.2.1.1). Catalysed by acetyl-CoA synthetase: acsA1 (FIV09_04895), acsA2 (FIV09_09635), acsA3 (FIV09_13330).
- 5,10-Methylenetetrahydrofolate <=> 5-Methyltetrahydrofolate. 5-Methyltetrahydrofolate + NAD+ <=> 5,10-Methylenetetrahydrofolate + NADH + H+ (R07168, EC 1.5.1.54). Catalysed by methylenetetrahydrofolate reductase (NADH): metF (FIV09_04060), FIV09_11315.
- 2-Dehydro-3-deoxy-D-gluconate <=> 2-Dehydro-3-deoxy-6-phospho-D-gluconate. ATP + 2-Dehydro-3-deoxy-D-gluconate <=> ADP + 2-Dehydro-3-deoxy-6-phospho-D-gluconate (R01541, EC 2.7.1.45). Catalysed by 2-dehydro-3-deoxygluconokinase: kdgK2 (FIV09_18810).
- Thiamine <=> Thiamin diphosphate. ATP + Thiamine <=> AMP + Thiamin diphosphate (R00619, EC 2.7.6.2). Catalysed by thiamine pyrophosphokinase: FIV09_14595.
- 2-trans,6-trans-Farnesal <=> Farnesoic acid. 2-trans,6-trans-Farnesal + NAD+ + H2O <=> Farnesoic acid + NADH + H+ (R08146, EC 1.2.1.3). Catalysed by aldehyde dehydrogenase (NAD+): aldA (FIV09_15985), ald2 (FIV09_16015).
- (S)-Malate <=> Glyoxylate. (S)-Malate + CoA <=> Acetyl-CoA + H2O + Glyoxylate (R00472, EC 2.3.3.9). Catalysed by malate synthase: glcB (FIV09_05965).
- 5-Hydroxyisourate <=> 5-Hydroxy-2-oxo-4-ureido-2,5-dihydro-1H-imidazole-5-carboxylate. 5-Hydroxyisourate + H2O <=> 5-Hydroxy-2-oxo-4-ureido-2,5-dihydro-1H-imidazole-5-carboxylate (R06601, EC 3.5.2.17). Catalysed by 5-hydroxyisourate hydrolase: pucM (FIV09_12710).
- (S)-Allantoin <=> Allantoate. (S)-Allantoin + H2O <=> Allantoate (R02425, EC 3.5.2.5). Catalysed by allantoinase: uao (FIV09_12705).
- Maleic acid <=> Fumarate (R01087, EC 5.2.1.1). Catalysed by maleate isomerase: FIV09_15490.
- Starch <=> Maltodextrin. Starch + n H2O <=> (n+1) Maltodextrin (R11261, EC 3.2.1.68). Catalysed by isoamylase: glgX (FIV09_09730).
- L-Threonine <=> 2-Oxobutanoate. L-Threonine <=> 2-Oxobutanoate + Ammonia (R00996, EC 4.3.1.19). Catalysed by threonine dehydratase: tdcB2, ilvA.
- Ammonia <=> L-Glutamine. ATP + L-Glutamate + Ammonia <=> ADP + Orthophosphate + L-Glutamine (R00253, EC 6.3.1.2). Catalysed by glutamine synthetase: puuA1 (FIV09_03965), puuA2 (FIV09_03975), glnA (FIV09_07860).
- (2R)-3-Sulfolactate <=> 3-Sulfopyruvate. (2R)-3-Sulfolactate + NAD+ <=> 3-Sulfopyruvate + NADH + H+ (R07136, EC 1.1.1.37). Catalysed by malate dehydrogenase: mdh1.
- 3-Oxopropanoate <=> Acetyl-CoA. 3-Oxopropanoate + CoA + NAD+ <=> Acetyl-CoA + CO2 + NADH + H+ (R00705, EC 1.2.1.18, 1.2.1.27). Catalysed by malonate-semialdehyde dehydrogenase (acetylating) / methylmalonate-semialdehyde dehydrogenase: mmsA (FIV09_10010).
- 3-Oxopropanoate <=> Acetyl-CoA. 3-Oxopropanoate + CoA + NADP+ <=> Acetyl-CoA + CO2 + NADPH + H+ (R00706, EC 1.2.1.18). Catalysed by malonate-semialdehyde dehydrogenase (acetylating) / methylmalonate-semialdehyde dehydrogenase: mmsA.
- O-Phospho-L-homoserine <=> L-Threonine. O-Phospho-L-homoserine + H2O <=> L-Threonine + Orthophosphate (R01466, EC 4.2.3.1). Catalysed by threonine synthase: thrC (FIV09_14850).
- Reduced FMN <=> FMN. Reduced FMN + NAD+ <=> FMN + NADH + H+ (R05705, EC 1.5.1.42). Catalysed by sulfoquinovose monooxygenase component: ntaB2 (FIV09_18545).
- Trimethylamine <=> 2-(Methylthio)ethanesulfonate. Trimethylamine + Coenzyme M <=> 2-(Methylthio)ethanesulfonate + Dimethylamine (R09124, EC 2.1.1.250). Catalysed by trimethylamine---corrinoid protein Co-methyltransferase: FIV09_10055.
- Acetoacetate <=> (R)-3-Hydroxybutanoate. (R)-3-Hydroxybutanoate + NAD+ <=> Acetoacetate + NADH + H+ (R01361, EC 1.1.1.30). Catalysed by 3-hydroxybutyrate dehydrogenase: fabG3 (FIV09_05980), bdhA2 (FIV09_10145), bdhA3 (FIV09_18840).
- (Z)-3-Ureidoacrylate peracid <=> (Z)-3-Peroxyaminoacrylate. (Z)-3-Ureidoacrylate peracid + H2O <=> (Z)-3-Peroxyaminoacrylate + Carbamate (R09947, EC 3.5.1.110). Catalysed by ureidoacrylate peracid hydrolase: rutB (FIV09_03215).
- 3-Aminopropanal <=> beta-Alanine. 3-Aminopropanal + NAD+ + H2O <=> beta-Alanine + NADH + H+ (R00904, EC 1.2.1.3). Catalysed by aldehyde dehydrogenase (NAD+): aldA, ald2.
- Decaprenol phosphate + UDP-N-acetyl-D-glucosamine <=> GlcNAc-pyrophosphoryldecaprenol. UDP-N-acetyl-D-glucosamine + Decaprenol phosphate <=> UMP + GlcNAc-pyrophosphoryldecaprenol (R12075, EC 2.7.8.35). Catalysed by UDP-GlcNAc:undecaprenyl-phosphate/decaprenyl-phosphate GlcNAc-1-phosphate transferase: tagO (FIV09_18310).
- S,S-Dimethyl-beta-propiothetin <=> Dimethyl sulfide + Acrylic acid (R02574, EC 4.4.1.3). Catalysed by dimethylpropiothetin dethiomethylase: FIV09_02050.
- gamma-Carotene <=> 1'-Hydroxy-gamma-carotene. gamma-Carotene + H2O <=> 1'-Hydroxy-gamma-carotene (R07516, EC 4.2.1.131). Catalysed by carotenoid 1,2-hydratase: crtC.
- 1'-Hydroxy-1',2'-dihydro-beta,psi-caroten-4'-one <=> Thiothece-474. 1'-Hydroxy-1',2'-dihydro-beta,psi-caroten-4'-one + S-Adenosyl-L-methionine <=> Thiothece-474 + S-Adenosyl-L-homocysteine (R12753, EC 2.1.1.210). Catalysed by demethylspheroidene O-methyltransferase: crtF2.
- 1D-myo-Inositol 3-phosphate <=> myo-Inositol. 1D-myo-Inositol 3-phosphate + H2O <=> myo-Inositol + Orthophosphate (R01187, EC 3.1.3.25). Catalysed by myo-inositol-1(or 4)-monophosphatase: suhB1 (FIV09_00850), suhB2 (FIV09_02375), suhB3 (FIV09_03110).
- N4-Acetylaminobutanal <=> 4-Acetamidobutanoate. N4-Acetylaminobutanal + NAD+ + H2O <=> 4-Acetamidobutanoate + NADH + H+ (R05050, EC 1.2.1.3). Catalysed by aldehyde dehydrogenase (NAD+): aldA, ald2.
- gamma-L-Glutamylputrescine <=> gamma-Glutamyl-gamma-aminobutyraldehyde. gamma-L-Glutamylputrescine + H2O + Oxygen <=> gamma-Glutamyl-gamma-aminobutyraldehyde + Ammonia + Hydrogen peroxide (R07415, EC 1.4.3.-). Catalysed by gamma-glutamylputrescine oxidase: puuB1 (FIV09_03960).
- Sulfate <=> Adenylyl sulfate. ATP + Sulfate <=> Diphosphate + Adenylyl sulfate (R00529, EC 2.7.7.4). Catalysed by sulfate adenylyltransferase: sat_cysC (FIV09_03675).
- 3'-Phosphoadenylyl sulfate <=> Sulfite. Thioredoxin + 3'-Phosphoadenylyl sulfate <=> Thioredoxin disulfide + Sulfite + Adenosine 3',5'-bisphosphate (R02021, EC 1.8.4.8). Catalysed by phosphoadenosine phosphosulfate reductase: cysH (FIV09_05185).
- Sulfite <=> Hydrogen sulfide. Hydrogen sulfide + 3 NADP+ + 3 H2O <=> Sulfite + 3 NADPH + 3 H+ (R00858, EC 1.8.1.2). Catalysed by sulfite reductase (NADPH) hemoprotein beta-component: sir (FIV09_05190).
- sn-Glycerol 3-phosphate <=> 1-Acyl-sn-glycerol 3-phosphate. sn-Glycerol 3-phosphate + Acyl-CoA <=> 1-Acyl-sn-glycerol 3-phosphate + CoA (R00851, EC 2.3.1.15). Catalysed by glycerol-3-phosphate O-acyltransferase: plsB (FIV09_01480).
- 1-Acyl-sn-glycerol 3-phosphate <=> Phosphatidate. Phosphatidate + CoA <=> 1-Acyl-sn-glycerol 3-phosphate + Acyl-CoA (R02241, EC 2.3.1.51). Catalysed by 1-acyl-sn-glycerol-3-phosphate acyltransferase: FIV09_16530.
- 2,5-Dioxopentanoate <=> 2-Oxoglutarate. 2,5-Dioxopentanoate + NADP+ + H2O <=> 2-Oxoglutarate + NADPH + H+ (R00264, EC 1.2.1.3). Catalysed by aldehyde dehydrogenase (NAD+): aldA, ald2.
- (S)-1-Pyrroline-5-carboxylate <=> L-Proline. L-Proline + NAD+ <=> (S)-1-Pyrroline-5-carboxylate + NADH + H+ (R01248, EC 1.5.1.2). Catalysed by pyrroline-5-carboxylate reductase: proC, FIV09_10460.
- Prephenate <=> 3-(4-Hydroxyphenyl)pyruvate. Prephenate + NAD+ <=> 3-(4-Hydroxyphenyl)pyruvate + CO2 + NADH + H+ (R01728, EC 1.3.1.12). Catalysed by cyclohexadieny/prephenate dehydrogenase: FIV09_17510.
- L-Arogenate <=> L-Tyrosine. L-Arogenate + NAD+ <=> L-Tyrosine + CO2 + NADH + H+ (R00732, EC 1.3.1.43). Catalysed by cyclohexadieny/prephenate dehydrogenase: FIV09_17510.
- L-Arogenate <=> L-Phenylalanine. L-Arogenate <=> L-Phenylalanine + H2O + CO2 (R00691, EC 4.2.1.51). Catalysed by prephenate dehydratase: pheA.
- UDP-glucose <=> UDP-6-sulfoquinovose. UDP-glucose + Sulfite <=> UDP-6-sulfoquinovose + H2O (R05775, EC 3.13.1.1). Catalysed by UDP-sulfoquinovose synthase: galE2 (FIV09_06860).
- 6-Dehydro-D-glucose <=> D-Glucose. D-Glucose + NADP+ <=> 6-Dehydro-D-glucose + NADPH + H+ (R12997, EC 1.1.1.432). Catalysed by 6-dehydroglucose reductase: ydhF (FIV09_18550).
- Hexadecanoic acid <=> Palmitoyl-CoA. ATP + Hexadecanoic acid + CoA <=> AMP + Palmitoyl-CoA + Diphosphate (R01280, EC 6.2.1.3). Catalysed by long-chain-fatty-acid---CoA ligase: FIV09_00765.
- Ubiquinone + NADH + H+ => Ubiquinol + NAD+. Ubiquinone + NADH + H+ + 4 H+ <=> Ubiquinol + NAD+ + 4 H+ (R11945, EC 7.1.1.2). Catalysed by NADH-quinone oxidoreductase subunit A: ndhC (FIV09_04930); NADH-quinone oxidoreductase subunit B: nuoB (FIV09_04935); NADH-quinone oxidoreductase subunit C: nqo1 (FIV09_04940); NADH-quinone oxidoreductase subunit D: nuoD (FIV09_04950); NADH-quinone oxidoreductase subunit E: nqo2 (FIV09_04960); NADH-quinone oxidoreductase subunit F: nqo3 (FIV09_04975); NADH-quinone oxidoreductase subunit G: nqo4 (FIV09_04995); NADH-quinone oxidoreductase subunit H: nuoH (FIV09_05005); NADH-quinone oxidoreductase subunit I: nuoI (FIV09_05010); NADH-quinone oxidoreductase subunit J: nuoJ (FIV09_05020); NADH-quinone oxidoreductase subunit K: nuoK (FIV09_05025); NADH-quinone oxidoreductase subunit L: FIV09_05030; NADH-quinone oxidoreductase subunit M: nuoM (FIV09_05035); NADH-quinone oxidoreductase subunit N: nuoN (FIV09_05040).
- D-Ribose 5-phosphate <=> 5-Phospho-alpha-D-ribose 1-diphosphate. ATP + D-Ribose 5-phosphate <=> AMP + 5-Phospho-alpha-D-ribose 1-diphosphate (R01049, EC 2.7.6.1). Catalysed by ribose-phosphate pyrophosphokinase: prs (FIV09_15745).
- Thiosulfate <=> Sulfate. Thiosulfate + 5 H2O + 8 Ferricytochrome c <=> 2 Sulfate + 8 Ferrocytochrome c + 10 H+ (R10151). Catalysed by L-cysteine S-thiosulfotransferase: soxA (FIV09_13415); L-cysteine S-thiosulfotransferase: FIV09_13430; S-sulfosulfanyl-L-cysteine sulfohydrolase: yfkN3 (FIV09_13410); sulfane dehydrogenase subunit SoxC: FIV09_13405; sulfur-oxidizing protein SoxY: FIV09_13425; sulfur-oxidizing protein SoxZ: FIV09_13420; S-disulfanyl-L-cysteine oxidoreductase SoxD: FIV09_13400.
- Hydrogen sulfide <=> Sulfur. Hydrogen sulfide + 2 Ferricytochrome c <=> Sulfur + 2 Ferrocytochrome c + 2 H+ (R09499, EC 1.8.2.3). Catalysed by sulfide dehydrogenase [flavocytochrome c] flavoprotein chain: fccB1 (FIV09_13390).
- 2-Oxoadipate <=> Glutaryl-CoA. 2-Oxoadipate + CoA + NAD+ <=> Glutaryl-CoA + CO2 + NADH + H+ (R01933, EC 1.2.1.-). Catalysed by dihydrolipoyl dehydrogenase: lpdA, lpd3; 2-oxoglutarate dehydrogenase E2 component (dihydrolipoamide succinyltransferase): sucB.
- 3-Dehydroshikimate <=> 3,4-Dihydroxybenzoate. 3-Dehydroshikimate <=> 3,4-Dihydroxybenzoate + H2O (R01627, EC 4.2.1.118). Catalysed by 3-dehydroshikimate dehydratase: lly (FIV09_00160).
- Malonyl-[acyl-carrier protein] + Hexadecanoyl-[acp] <=> 3-Oxostearoyl-[acp]. Hexadecanoyl-[acp] + Malonyl-[acyl-carrier protein] <=> 3-Oxostearoyl-[acp] + Acyl-carrier protein + CO2 (R07762, EC 2.3.1.179, 2.3.1.41). Catalysed by 3-oxoacyl-[acyl-carrier-protein] synthase I: fabB; 3-oxoacyl-[acyl-carrier-protein] synthase II: fabF2.
- 3-Oxostearoyl-[acp] <=> (3R)-3-Hydroxyoctadecanoyl-[acyl-carrier protein]. 3-Oxostearoyl-[acp] + NADPH + H+ <=> (3R)-3-Hydroxyoctadecanoyl-[acyl-carrier protein] + NADP+ (R07763, EC 1.1.1.100). Catalysed by 3-oxoacyl-[acyl-carrier protein] reductase: fabG2, fabG5, rhlG, tsaC2.
- (3R)-3-Hydroxyoctadecanoyl-[acyl-carrier protein] <=> (2E)-Octadecenoyl-[acp]. (3R)-3-Hydroxyoctadecanoyl-[acyl-carrier protein] <=> (2E)-Octadecenoyl-[acp] + H2O (R07764, EC 2.3.1.-, 4.2.1.-). Catalysed by 3-hydroxyacyl-[acyl-carrier-protein] dehydratase: fabZ.
- (2E)-Octadecenoyl-[acp] <=> Octadecanoyl-[acyl-carrier protein]. (2E)-Octadecenoyl-[acp] + NADH + H+ <=> Octadecanoyl-[acyl-carrier protein] + NAD+ (R07765, EC 1.3.1.9). Catalysed by enoyl-[acyl-carrier protein] reductase I: fabI1, fabI2.
- Retinol <=> Retinal. Retinol + NAD+ <=> Retinal + NADH + H+ (R02124, EC 1.1.1.1). Catalysed by S-(hydroxymethyl)glutathione dehydrogenase / alcohol dehydrogenase: flhA (FIV09_03535), FIV09_13250.
- CoA <=> Acyl-carrier protein. CoA + Apo-[acyl-carrier protein] <=> Adenosine 3',5'-bisphosphate + Acyl-carrier protein (R01625, EC 2.7.8.7). Catalysed by holo-[acyl-carrier protein] synthase: acpS (FIV09_16410).
- Pantetheine 4'-phosphate <=> Dephospho-CoA. Dephospho-CoA + H2O <=> Pantetheine 4'-phosphate + AMP (R03036, EC 3.6.1.9). Catalysed by nucleoside triphosphate diphosphatase: mazG (FIV09_07970).
- Acetyl-CoA <=> Malonyl-CoA. Malonyl-CoA <=> Acetyl-CoA + CO2 (R00233, EC 4.1.1.9). Catalysed by malonyl-CoA decarboxylase: FIV09_10535.
- Acetoacetyl-CoA <=> Acetoacetate. Succinyl-CoA + Acetoacetate <=> Succinate + Acetoacetyl-CoA (R00410, EC 2.8.3.5). Catalysed by 3-oxoacid CoA-transferase subunit A: scoA (FIV09_14790); 3-oxoacid CoA-transferase subunit B: scoB (FIV09_14780).
- Acetoacetyl-CoA <=> (S)-3-Hydroxybutanoyl-CoA. (S)-3-Hydroxybutanoyl-CoA + NADP+ <=> Acetoacetyl-CoA + NADPH + H+ (R01976, EC 1.1.1.157). Catalysed by 3-hydroxybutyryl-CoA dehydrogenase: mmgB.
- (S)-3-Hydroxybutanoyl-CoA <=> (R)-3-Hydroxybutanoyl-CoA (R03276, EC 5.1.2.3). Catalysed by 3-hydroxyacyl-CoA dehydrogenase / enoyl-CoA hydratase / 3-hydroxybutyryl-CoA epimerase: fadJ2.
- (R)-3-Hydroxybutanoyl-CoA <=> Poly-beta-hydroxybutyrate. n (R)-3-Hydroxybutanoyl-CoA <=> Poly-beta-hydroxybutyrate + n CoA (R04254, EC 2.3.1.304). Catalysed by poly[(R)-3-hydroxyalkanoate] polymerase subunit PhaC: phbC1 (FIV09_03940), phbC2 (FIV09_07015).
- Poly-beta-hydroxybutyrate <=> (R)-3-((R)-3-Hydroxybutanoyloxy)butanoate. Poly-beta-hydroxybutyrate + H2O <=> Poly[(R)-3-hydroxybutanoate]x + (R)-3-((R)-3-Hydroxybutanoyloxy)butanoate (R05118, EC 3.1.1.75). Catalysed by poly(3-hydroxybutyrate) depolymerase: FIV09_03935.
- 3-Oxopropanoate <=> beta-Alanine. beta-Alanine + 2-Oxoglutarate <=> 3-Oxopropanoate + L-Glutamate (R00908, EC 2.6.1.19). Catalysed by 4-aminobutyrate aminotransferase / (S)-3-amino-2-methylpropionate transaminase / 5-aminovalerate transaminase: davT.
- Methylmalonate <=> (R)-Methylmalonyl-CoA. Methylmalonate + CoA + ATP <=> (R)-Methylmalonyl-CoA + AMP + Diphosphate (R03383, EC 6.2.1.-). Catalysed by malonyl-CoA/methylmalonyl-CoA synthetase: lcfB4 (FIV09_10540), lcfB5 (FIV09_12815).
- Propanoyl-CoA <=> 2-Methylacetoacetyl-CoA. Propanoyl-CoA + Acetyl-CoA <=> CoA + 2-Methylacetoacetyl-CoA (R00927, EC 2.3.1.16). Catalysed by acetyl-CoA acyltransferase: fadA1.
- 2,5-Dichloro-4-oxohex-2-enedioate <=> 2,5-Dichloro-carboxymethylenebut-2-en-4-olide. 2,5-Dichloro-carboxymethylenebut-2-en-4-olide + H2O <=> 2,5-Dichloro-4-oxohex-2-enedioate (R06835, EC 3.1.1.45). Catalysed by carboxymethylenebutenolidase: clcD (FIV09_00820).
- Glyoxylate + L-Aspartate <=> Oxaloacetate + Glycine. Glycine + Oxaloacetate <=> Glyoxylate + L-Aspartate (R00373, EC 2.6.1.35). Catalysed by glycine---oxaloacetate transaminase: FIV09_12740.
- L-Glutamate <=> L-Glutamine. L-Glutamine + H2O <=> L-Glutamate + Ammonia (R00256, EC 3.5.1.2, 6.3.5.5). Catalysed by carbamoyl-phosphate synthase large subunit: carB, FIV09_06355; carbamoyl-phosphate synthase small subunit: carA; phosphoribosylformylglycinamidine synthase subunit PurQ / glutaminase: purQ.
- L-Glutamate <=> D-Glutamate (R00260, EC 5.1.1.3). Catalysed by glutamate racemase: murI (FIV09_05465).
- 2-Oxoglutarate <=> L-Glutamate. 2 L-Glutamate + NADP+ <=> L-Glutamine + 2-Oxoglutarate + NADPH + H+ (R00114, EC 1.4.1.13). Catalysed by glutamate synthase (NADPH) large chain: gltB; glutamate synthase (NADPH) small chain: gltD.
- L-Glutamate <=> (S)-1-Pyrroline-5-carboxylate. (S)-1-Pyrroline-5-carboxylate + NAD+ + 2 H2O <=> L-Glutamate + NADH + H+ (R00707, EC 1.2.1.88). Catalysed by RHH-type transcriptional regulator, proline utilization regulon repressor / proline dehydrogenase / delta 1-pyrroline-5-carboxylate dehydrogenase: putA.
- 2-Oxoglutarate <=> L-Glutamate. L-Glutamate + NAD+ + H2O <=> 2-Oxoglutarate + Ammonia + NADH + H+ (R00243, EC 1.4.1.3). Catalysed by glutamate dehydrogenase (NAD(P)+): gdhA.
- Glyoxylate <=> Glycolate. Glycolate + NADP+ <=> Glyoxylate + NADPH + H+ (R00465, EC 1.1.1.79). Catalysed by glyoxylate/hydroxypyruvate reductase: ghrA.
- (4R)-4-Hydroxy-2-oxoglutarate <=> L-erythro-4-Hydroxyglutamate. L-erythro-4-Hydroxyglutamate + 2-Oxoglutarate <=> (4R)-4-Hydroxy-2-oxoglutarate + L-Glutamate (R05052, EC 2.6.1.1). Catalysed by aspartate aminotransferase: FIV09_02315, FIV09_06645; aspartate aminotransferase: tyrB.
- L-erythro-4-Hydroxyglutamate <=> L-1-Pyrroline-3-hydroxy-5-carboxylate. L-1-Pyrroline-3-hydroxy-5-carboxylate + NAD+ + 2 H2O <=> L-erythro-4-Hydroxyglutamate + NADH + H+ (R04444, EC 1.2.1.88). Catalysed by RHH-type transcriptional regulator, proline utilization regulon repressor / proline dehydrogenase / delta 1-pyrroline-5-carboxylate dehydrogenase: putA.
- L-erythro-4-Hydroxyglutamate <=> L-1-Pyrroline-3-hydroxy-5-carboxylate. L-1-Pyrroline-3-hydroxy-5-carboxylate + NADP+ + 2 H2O <=> L-erythro-4-Hydroxyglutamate + NADPH + H+ (R04445, EC 1.2.1.88). Catalysed by RHH-type transcriptional regulator, proline utilization regulon repressor / proline dehydrogenase / delta 1-pyrroline-5-carboxylate dehydrogenase: putA.
- L-erythro-4-Hydroxyglutamate <=> L-4-Hydroxyglutamate semialdehyde. L-erythro-4-Hydroxyglutamate + NADH + H+ <=> L-4-Hydroxyglutamate semialdehyde + NAD+ + H2O (R05051, EC 1.2.1.88). Catalysed by RHH-type transcriptional regulator, proline utilization regulon repressor / proline dehydrogenase / delta 1-pyrroline-5-carboxylate dehydrogenase: putA.
- (4R)-4-Hydroxy-2-oxoglutarate <=> L-erythro-4-Hydroxyglutamate. D-Aspartate + (4R)-4-Hydroxy-2-oxoglutarate <=> Oxaloacetate + L-erythro-4-Hydroxyglutamate (R05053, EC 2.6.1.21). Catalysed by D-alanine transaminase: dat (FIV09_13770).
- Glyoxylate <=> Glycolate. Glycolate + Acceptor <=> Glyoxylate + Reduced acceptor (R00476, EC 1.1.99.14). Catalysed by glycolate dehydrogenase FAD-linked subunit: FIV09_17155; glycolate dehydrogenase FAD-binding subunit: FIV09_17160; glycolate dehydrogenase iron-sulfur subunit: lutA.
- L-Serine + Glyoxylate <=> Glycine + Hydroxypyruvate. L-Serine + Pyruvate <=> Hydroxypyruvate + L-Alanine (R00585, EC 2.6.1.51). Catalysed by alanine-glyoxylate transaminase / serine-glyoxylate transaminase / serine-pyruvate transaminase: FIV09_07300, FIV09_12740.
- Hydroxypyruvate <=> 2-Hydroxy-3-oxopropanoate (R01394, EC 5.3.1.22). Catalysed by hydroxypyruvate isomerase: hyi1 (FIV09_09400).
- Glycine <=> L-Threonine. L-Threonine <=> Glycine + Acetaldehyde (R00751, EC 4.1.2.48). Catalysed by threonine aldolase: ltaE (FIV09_16675).
- alpha-Aminopropiononitrile <=> Alanine. alpha-Aminopropiononitrile + 2 H2O <=> Alanine + Ammonia (R03542, EC 3.5.5.1). Catalysed by nitrilase: bxn (FIV09_11970).
- gamma-Amino-gamma-cyanobutanoate <=> Glutamate. gamma-Amino-gamma-cyanobutanoate + 2 H2O <=> Glutamate + Ammonia (R01887, EC 3.5.5.1). Catalysed by nitrilase: bxn.
- Pyruvate <=> (S)-Lactate. (S)-Lactate + 2 Ferricytochrome c <=> Pyruvate + 2 Ferrocytochrome c + 2 H+ (R00196, EC 1.1.2.3). Catalysed by L-lactate dehydrogenase (cytochrome): lldD (FIV09_13225).
- Acetate <=> Acetyl adenylate. ATP + Acetate <=> Diphosphate + Acetyl adenylate (R00316, EC 6.2.1.1). Catalysed by acetyl-CoA synthetase: acsA1, acsA2, acsA3.
- Acetyl adenylate <=> Acetyl-CoA. Acetyl adenylate + CoA <=> AMP + Acetyl-CoA (R00236, EC 6.2.1.1). Catalysed by acetyl-CoA synthetase: acsA1, acsA2, acsA3.
- Acetaldehyde <=> Acetate. Acetaldehyde + NAD+ + H2O <=> Acetate + NADH + H+ (R00710, EC 1.2.1.3). Catalysed by aldehyde dehydrogenase (NAD+): aldA, ald2.
- alpha-D-Ribose 1-methylphosphonate 5-triphosphate <=> alpha-D-Ribose 1-methylphosphonate 5-phosphate. alpha-D-Ribose 1-methylphosphonate 5-triphosphate + H2O <=> alpha-D-Ribose 1-methylphosphonate 5-phosphate + Diphosphate (R10186, EC 3.6.1.63). Catalysed by alpha-D-ribose 1-methylphosphonate 5-triphosphate diphosphatase: phnM (FIV09_03645).
- alpha-D-Ribose 1,2-cyclic phosphate 5-phosphate <=> D-Ribose 1,5-bisphosphate. alpha-D-Ribose 1,2-cyclic phosphate 5-phosphate + H2O <=> D-Ribose 1,5-bisphosphate (R10205, EC 3.1.4.55). Catalysed by phosphoribosyl 1,2-cyclic phosphate phosphodiesterase: FIV09_12325.
- (S)-Lactate <=> Lactoyl-CoA. Lactoyl-CoA + Propanoate <=> (S)-Lactate + Propanoyl-CoA (R01449, EC 2.8.3.1). Catalysed by propionate CoA-transferase: ydiF (FIV09_02405).
- Pyruvate <=> (R)-Lactate. (R)-Lactate + 2 Ferricytochrome c <=> Pyruvate + 2 Ferrocytochrome c + 2 H+ (R00197, EC 1.1.2.4). Catalysed by D-lactate dehydrogenase (cytochrome): FIV09_15035.
- Acetyl phosphate <=> Acetate. Acetyl phosphate + H2O <=> Acetate + Orthophosphate (R00317, EC 3.6.1.7). Catalysed by acylphosphatase: acyP (FIV09_02980).
- Pyruvate <=> Acetyl-CoA. Pyruvate + CoA + NAD+ <=> Acetyl-CoA + CO2 + NADH + H+ (R00209, EC 1.2.1.104). Catalysed by pyruvate dehydrogenase E1 component subunit alpha: acoA (FIV09_04325); pyruvate dehydrogenase E1 component subunit beta: bfmBAB (FIV09_04320); pyruvate dehydrogenase E1 component: aceE (FIV09_00375); dihydrolipoyl dehydrogenase: lpdA, lpd3; pyruvate dehydrogenase E2 component (dihydrolipoyllysine-residue acetyltransferase): aceF (FIV09_00380).
- Pyruvate <=> L-Cysteine. L-Cysteine + H2O <=> Hydrogen sulfide + Pyruvate + Ammonia (R00782, EC 4.4.1.13). Catalysed by cysteine-S-conjugate beta-lyase: patB.
- L-Cystine <=> Thiocysteine. L-Cystine + H2O <=> Pyruvate + Ammonia + Thiocysteine (R02408, EC 4.4.1.13). Catalysed by cysteine-S-conjugate beta-lyase: patB.
- L-Cysteate <=> 3-Sulfopyruvate. L-Cysteate + 2-Oxoglutarate <=> 3-Sulfopyruvate + L-Glutamate (R02433, EC 2.6.1.1). Catalysed by aspartate aminotransferase: FIV09_02315, FIV09_06645; aspartate aminotransferase: tyrB.
- Pyruvate <=> D-Alanine. D-Alanine + 2-Oxoglutarate <=> Pyruvate + D-Glutamate (R01148, EC 2.6.1.21). Catalysed by D-alanine transaminase: dat.
- D-Alanine <=> D-Alanyl-D-alanine. ATP + 2 D-Alanine <=> ADP + Orthophosphate + D-Alanyl-D-alanine (R01150, EC 6.3.2.4). Catalysed by D-alanine-D-alanine ligase: ddlB (FIV09_04150).
- Pyruvate <=> D-Alanine. D-Amino acid + Pyruvate <=> 2-Oxo acid + D-Alanine (R01344, EC 2.6.1.21). Catalysed by D-alanine transaminase: dat.
- Pyruvate <=> Mercaptopyruvate. Mercaptopyruvate + Thioredoxin <=> Hydrogen sulfide + Pyruvate + Thioredoxin disulfide (R03105, EC 2.8.1.2). Catalysed by thiosulfate/3-mercaptopyruvate sulfurtransferase: rhdA (FIV09_02835), sseA (FIV09_15970).
- 3-Sulfinylpyruvate <=> 3-Sulfino-L-alanine. 3-Sulfino-L-alanine + 2-Oxoglutarate <=> 3-Sulfinylpyruvate + L-Glutamate (R02619, EC 2.6.1.1). Catalysed by aspartate aminotransferase: FIV09_02315, FIV09_06645; aspartate aminotransferase: tyrB.
- L-Cysteine + [Enzyme]-cysteine <=> [Enzyme]-S-sulfanylcysteine. [Enzyme]-cysteine + L-Cysteine <=> [Enzyme]-S-sulfanylcysteine + L-Alanine (R07460, EC 2.8.1.7). Catalysed by cysteine desulfurase: nifS (FIV09_08190).
- Taurine <=> Sulfoacetaldehyde. Taurine + Pyruvate <=> Sulfoacetaldehyde + L-Alanine (R05652, EC 2.6.1.77). Catalysed by taurine-pyruvate aminotransferase: tpa1 (FIV09_01645).
- Mercaptopyruvate <=> L-Cysteine. L-Cysteine + 2-Oxoglutarate <=> Mercaptopyruvate + Glutamate (R00896, EC 2.6.1.1). Catalysed by aspartate aminotransferase: FIV09_02315, FIV09_06645; aspartate aminotransferase: tyrB.
- Phosphoenolpyruvate <=> Pyruvate. Nucleoside triphosphate + Pyruvate <=> NDP + Phosphoenolpyruvate (R02320, EC 2.7.1.40). Catalysed by pyruvate kinase: ttuE.
- Glycine + Glyoxylate <=> D-erythro-3-Hydroxyaspartate. D-erythro-3-Hydroxyaspartate <=> Glycine + Glyoxylate (R09718, EC 4.1.3.41). Catalysed by 3-hydroxy-D-aspartate aldolase: dhaa (FIV09_12730).
- D-erythro-3-Hydroxyaspartate <=> Iminoaspartate. D-erythro-3-Hydroxyaspartate <=> Iminoaspartate + H2O (R13464, EC 4.2.1.184). Catalysed by (3S)-3-hydroxy-D-aspartate dehydratase: tdcB1 (FIV09_12735).
- Glyoxylate <=> Glycolate. Glycolate + NAD+ <=> Glyoxylate + NADH + H+ (R00717, EC 1.1.1.26). Catalysed by glyoxylate reductase: FIV09_02885.
- 2-Oxoglutarate <=> Succinyl-CoA. 2-Oxoglutarate + CoA + NAD+ <=> Succinyl-CoA + CO2 + NADH + H+ (R08549, EC 1.2.1.105). Catalysed by 2-oxoglutarate dehydrogenase E1 component: sucA; dihydrolipoyl dehydrogenase: lpdA, lpd3; 2-oxoglutarate dehydrogenase E2 component (dihydrolipoamide succinyltransferase): sucB.
- D-Glutamate <=> D-Glutamine. D-Glutamine + H2O <=> D-Glutamate + Ammonia (R01579, EC 3.5.1.2). Catalysed by phosphoribosylformylglycinamidine synthase subunit PurQ / glutaminase: purQ.
- (3S)-Citramalyl-CoA <=> (S)-2-Methylmalate. Succinyl-CoA + (S)-2-Methylmalate <=> Succinate + (3S)-Citramalyl-CoA (R03154, EC 2.8.3.22). Catalysed by itaconate CoA-transferase: frc7 (FIV09_12935).
- Long-chain acyl-[acyl-carrier protein] <=> 5'-Methylthioadenosine. Acyl-[acyl-carrier protein] + S-Adenosyl-L-methionine <=> Acyl-carrier protein + 5'-Methylthioadenosine + N-Acyl-L-homoserine lactone (R08940, EC 2.3.1.184). Catalysed by acyl homoserine lactone synthase: bjaI (FIV09_13055); acyl homoserine lactone synthase: lasI (FIV09_01495).
- 5'-Methylthioadenosine <=> 5'-S-Methyl-5'-thioinosine. 5'-Methylthioadenosine + H2O <=> 5'-S-Methyl-5'-thioinosine + Ammonia (R09660, EC 3.5.4.31). Catalysed by 5-methylthioadenosine/S-adenosylhomocysteine deaminase: triA (FIV09_16160).
- Succinate semialdehyde <=> 2,4-Dihydroxyhept-2-enedioate. Succinate semialdehyde + Pyruvate <=> 2,4-Dihydroxyhept-2-enedioate (R01647, EC 4.1.2.52). Catalysed by 4-hydroxy-2-oxoheptanedioate aldolase: hpcH (FIV09_06845).
- 2-Hydroxy-6-oxoocta-2,4,7-trienoate <=> 3-Vinylcatechol. 3-Vinylcatechol + Oxygen <=> 2-Hydroxy-6-oxoocta-2,4,7-trienoate (R05404, EC 1.13.11.2). Catalysed by catechol 2,3-dioxygenase: catE.
- 2-Methylpropanoyl-CoA <=> 2-Methylprop-2-enoyl-CoA. 2-Methylpropanoyl-CoA + Acceptor <=> 2-Methylprop-2-enoyl-CoA + Reduced acceptor (R02661, EC 1.3.8.7). Catalysed by acyl-CoA dehydrogenase: bbsG, mmgC1, acdA3.
- 2-Methylprop-2-enoyl-CoA <=> (S)-3-Hydroxyisobutyryl-CoA. 2-Methylprop-2-enoyl-CoA + H2O <=> (S)-3-Hydroxyisobutyryl-CoA (R04224, EC 4.2.1.17). Catalysed by 3-hydroxyacyl-CoA dehydrogenase / enoyl-CoA hydratase / 3-hydroxybutyryl-CoA epimerase: fadJ2.
- (S)-3-Hydroxyisobutyrate <=> (S)-Methylmalonate semialdehyde. (S)-3-Hydroxyisobutyrate + NAD+ <=> (S)-Methylmalonate semialdehyde + NADH + H+ (R05066, EC 1.1.1.31). Catalysed by 3-hydroxyisobutyrate dehydrogenase: garR (FIV09_11500).

The pathway described above: Metabolic pathways - Roseivivax sp. THAF197b
KEGG pathway rot01100
